Cysteine Metabolism in an organism or community that the file does not name
Subsystem of iEZ481_Citrat-MOPS (JuBiotech/Supplement_to_Heinzel_et_al._MaxEnt_2024), a genome-scale metabolic model of an organism or community that the file does not name. It holds 9 reactions and 9 genes.

reaction | equation | compartment | EC | gene rule | PMID
cysI | 3 h2o + 3 nadp + h2s <=> 5 h + 3 nadph + so3 | cytoplasm | - | cysI | -
cysND | atp + h2o + gtp + so3 <=> pi + gdp + ppi + aps | cytoplasm | - | cysND | -
cysH_1 | trdrd + aps => 2 h + amp + trdox + so3 | cytoplasm | - | cysH_1 | -
cysC | atp + aps <=> h + adp + paps | cytoplasm | - | cysC | -
cysH_2 | trdrd + paps => 2 h + trdox + so3 + pap | cytoplasm | - | cysH_2 | -
unk_34 | h2o + pap => pi + amp | cytoplasm | - | unk_34 | -
cysE | accoa + ser-L => coa + acser | cytoplasm | - | cysE | -
cysKM | h2s + acser => h + ac + cys-L | cytoplasm | - | cysKM | -
ureA | urea => co2 + 2 nh3 | cytoplasm | - | ureA | -

Genes: cysI, cysKM, cysE, cysND, cysH_1, cysC, cysH_2, unk_34, ureA